A KEGG organism pathway
Organism: Bartonella sp. A1379B (Prokaryotes > Bacteria > Alphaproteobacteria > Bartonella)
The steps and any description are KEGG's general ones. This genome's genes are matched to them by orthology.

Reaction sequence 1 (genes listed for only part of it):
(1) Acetyl-CoA => Pyruvate. Reaction R01196 or R10866. No gene is listed for this step.
(2) Pyruvate => Phosphoenolpyruvate. ATP + Pyruvate + Orthophosphate <=> AMP + Phosphoenolpyruvate + Diphosphate (R00206, EC 2.7.9.1). Catalysed by pyruvate, orthophosphate dikinase: BA1379B_008810.
(3) Phosphoenolpyruvate => Oxaloacetate. Reaction R00345. No gene is listed for this step.
(4) Oxaloacetate => (S)-Malate. (S)-Malate + NAD+ <=> Oxaloacetate + NADH + H+ (R00342, EC 1.1.1.37). Catalysed by malate dehydrogenase: BA1379B_012230.
(5) (S)-Malate <=> Fumarate. (S)-Malate <=> Fumarate + H2O (R01082, EC 4.2.1.2). Catalysed by fumarate hydratase, class II: BA1379B_010170.
(6) Fumarate <=> Succinate. Quinone + Succinate <=> Hydroquinone + Fumarate (R02164, EC 1.3.5.1). Catalysed by succinate dehydrogenase flavoprotein subunit: BA1379B_011530; succinate dehydrogenase iron-sulfur subunit: BA1379B_011520; succinate dehydrogenase cytochrome b subunit: BA1379B_011550; succinate dehydrogenase membrane anchor subunit: BA1379B_011540.
(7) Succinate => Succinyl-CoA. ATP + Succinate + CoA <=> ADP + Orthophosphate + Succinyl-CoA (R00405, EC 6.2.1.5). Catalysed by succinyl-CoA synthetase alpha subunit: BA1379B_012210; succinyl-CoA synthetase beta subunit: BA1379B_012220.
(8) Succinyl-CoA => 2-Oxoglutarate. Reaction R01197. No gene is listed for this step.
(9) 2-Oxoglutarate => Isocitrate. Isocitrate + NADP+ <=> 2-Oxoglutarate + CO2 + NADPH + H+ (R00267, EC 1.1.1.42). Catalysed by isocitrate dehydrogenase: BA1379B_006230.
(10) Isocitrate => cis-Aconitate. Isocitrate <=> cis-Aconitate + H2O (R01900, EC 4.2.1.3). Catalysed by aconitate hydratase A / 2-methylisocitrate dehydratase: BA1379B_013430.
(11) cis-Aconitate => Citrate. Citrate <=> cis-Aconitate + H2O (R01325, EC 4.2.1.3). Catalysed by aconitate hydratase A / 2-methylisocitrate dehydratase: BA1379B_013430.
(12) Citrate => (3S)-Citryl-CoA. Reaction R01322. No gene is listed for this step.
(13) (3S)-Citryl-CoA => Oxaloacetate + Acetyl-CoA. Reaction R00354. No gene is listed for this step.

Further reactions:
Acetyl-CoA => Malonyl-CoA. ATP + Acetyl-CoA + HCO3- <=> ADP + Orthophosphate + Malonyl-CoA (R00742, EC 6.4.1.2). Catalysed by acetyl-CoA carboxylase, biotin carboxylase subunit: BA1379B_004700; acetyl-CoA carboxylase carboxyl transferase subunit alpha: BA1379B_012040; acetyl-CoA carboxylase carboxyl transferase subunit beta: BA1379B_012650; acetyl-CoA carboxylase biotin carboxyl carrier protein: BA1379B_004690.
10-Formyltetrahydrofolate => 5,10-Methenyltetrahydrofolate. 5,10-Methenyltetrahydrofolate + H2O <=> 10-Formyltetrahydrofolate + H+ (R01655, EC 3.5.4.9). Catalysed by methylenetetrahydrofolate dehydrogenase (NADP+) / methenyltetrahydrofolate cyclohydrolase: BA1379B_001100.
5,10-Methenyltetrahydrofolate => 5,10-Methylenetetrahydrofolate. 5,10-Methylenetetrahydrofolate + NADP+ <=> 5,10-Methenyltetrahydrofolate + NADPH (R01220, EC 1.5.1.5). Catalysed by methylenetetrahydrofolate dehydrogenase (NADP+) / methenyltetrahydrofolate cyclohydrolase: BA1379B_001100.
Acetate => Acetyl-CoA. ATP + Acetate + CoA <=> AMP + Diphosphate + Acetyl-CoA (R00235, EC 6.2.1.1). Catalysed by acetyl-CoA synthetase: BA1379B_011410.

The pathway described above: Carbon fixation pathways in prokaryotes - Bartonella sp. A1379B
KEGG pathway bara00720
Class: Metabolism > Energy metabolism
